Eubacterium siraeum DSM 15702 (cgj-tang/MAMBO_MCMC_run): Starch and sucrose metabolism
Organism: [Eubacterium] siraeum DSM 15702
8 reactions and 7 genes.
The model file names no subsystems; reactions are grouped by the subsystem or pathway that their identifiers have in BiGG, VMH, KEGG or MetaCyc, so a group may be only a fragment of its pathway.

1. alpha-amylase, extracellular (strch1 -> strch2), EC 3.2.1.1
   8 H2O + starch, structure 1 (1,6-{7[1,4-Glc], 4[1,4-Glc]}) → 8 D-glucose + starch, structure 2 (1,6-{2[1,4-Glc], [1,4-Glc]})  (extracellular)

2. oligo-1,6-glucosidase (strch2 ->strch3), extracellular, EC 3.2.1.10
   H2O + starch, structure 2 (1,6-{2[1,4-Glc], [1,4-Glc]}) → D-glucose + Maltose  (extracellular)

3. 1,4-beta-D-Glucan glucohydrolase, EC 3.2.1.21
   cellobiose + H2O → 2 D-glucose  (cytosol)
   Genes: 0000000.0.peg.1784 or 0000000.0.peg.1822 or 0000000.0.peg.906

4. beta-glucosidase (methyl-alpha-D-glucoside), EC 3.2.1.21
   H2O + alpha-Methyl-D-glucoside ⇌ D-glucose + methanol  (cytosol)
   Genes: 0000000.0.peg.1784 or 0000000.0.peg.1822 or 0000000.0.peg.906

5. beta-glucosidase, EC 3.2.1.21
   H2O + beta-Methylglucoside ⇌ D-glucose + methanol  (cytosol)
   Genes: 0000000.0.peg.1784 or 0000000.0.peg.1822 or 0000000.0.peg.906

6. 1,4-beta-D-Glucan glucohydrolase, reversible, EC 3.2.1.21
   cellobiose + H2O ⇌ 2 beta D-glucose  (cytosol)
   Genes: 0000000.0.peg.1784 or 0000000.0.peg.1822 or 0000000.0.peg.906

7. Glycogen phosphorylase, EC 2.4.1.1
   Glycogen + H+ + phosphate ⇌ D-Glucose 1-phosphate + glycogen(n-1)  (cytosol)
   Genes: 0000000.0.peg.1683 or (0000000.0.peg.1965 and 0000000.0.peg.95)

8. Glucose-1-phosphate cytidylyltransferase (EC 2.7.7.33)
   CTP + D-Glucose 1-phosphate + H+ ⇌ CDPglucose + Diphosphate  (cytosol)
   Genes: 0000000.0.peg.2341

Genes: 0000000.0.peg.1784, 0000000.0.peg.1822, 0000000.0.peg.906, 0000000.0.peg.2341, 0000000.0.peg.1683, 0000000.0.peg.1965, 0000000.0.peg.95